Oxidative Phosphorylation in an organism or community that the file does not name
Subsystem of Model Exported from COBRA Toolbox (anvasquezre/cobrapy_pipeline), a genome-scale metabolic model of an organism or community that the file does not name. It holds 7 reactions.
The model file names no subsystems; reactions are grouped by the subsystem or pathway that their identifiers have in BiGG, VMH, KEGG or MetaCyc, so a group may be only a fragment of its pathway.

- ADP [cytoplasm] + 3 H+ [periplasm] + Phosphate [cytoplasm] => ATP [cytoplasm] + H2O [cytoplasm] + 3 H+ [cytoplasm]. ATP synthase (three protons for one ATP) (EC 3.6.3.14), no gene assigned.
- 4 H+ [cytoplasm] + Nicotinamide adenine dinucleotide - reduced [cytoplasm] + Ubiquinone-8 [cytoplasm] => 3 H+ [periplasm] + Nicotinamide adenine dinucleotide [cytoplasm] + Ubiquinol-8 [cytoplasm]. NADH dehydrogenase (ubiquinone-8 & 3 protons) (EC 1.6.5.3), no gene assigned.
- 2 H+ [cytoplasm] + 0.5 O2 [cytoplasm] + Ubiquinol-8 [cytoplasm] => H2O [cytoplasm] + 2 H+ [periplasm] + Ubiquinone-8 [cytoplasm]. Cytochrome oxidase bd (ubiquinol-8: 2 protons), no gene assigned.
- Nicotinamide adenine dinucleotide + Nicotinamide adenine dinucleotide phosphate - reduced => Nicotinamide adenine dinucleotide - reduced + Nicotinamide adenine dinucleotide phosphate in the cytoplasm. NAD transhydrogenase (EC 1.6.1.1, 1.6.1.2, 1.6.1.3), no gene assigned.
- 2 H+ [periplasm] + Nicotinamide adenine dinucleotide - reduced [cytoplasm] + Nicotinamide adenine dinucleotide phosphate [cytoplasm] => 2 H+ [cytoplasm] + Nicotinamide adenine dinucleotide [cytoplasm] + Nicotinamide adenine dinucleotide phosphate - reduced [cytoplasm]. NAD(P) transhydrogenase (EC 1.6.1.1), no gene assigned.
- Ubiquinone-8 + Succinate => Fumarate + Ubiquinol-8 in the cytoplasm. Succinate dehydrogenase (irreversible) (EC 1.3.5.1), no gene assigned.
- Fumarate + Ubiquinol-8 => Ubiquinone-8 + Succinate in the cytoplasm. Fumarate reductase (EC 1.3.5.1), no gene assigned.